# Streptomycin biosynthesis - Klebsiella sp. M5al
KEGG pathway klm00521
Organism: Klebsiella sp. M5al (Prokaryotes > Bacteria > Enterobacteria > Klebsiella)
Genes are placed on KEGG's reference pathway by orthology. The organism may not use every step.
Only part of this genome's gene assignments is listed here.
Class: Metabolism > Biosynthesis of other secondary metabolites

[dTDP-L-Rha biosynthesis, Glc-1P => dTDP-L-Rha (module M00793, complete in this genome)]
(1) D-Glucose 1-phosphate => dTDP-glucose. dTTP + D-Glucose 1-phosphate <=> Diphosphate + dTDP-glucose (R02328, EC 2.7.7.24). Catalysed by glucose-1-phosphate thymidylyltransferase: BWI76_01105, BWI76_19060.
(2) dTDP-glucose => dTDP-4-oxo-6-deoxy-D-glucose. dTDP-glucose <=> dTDP-4-oxo-6-deoxy-D-glucose + H2O (R06513, EC 4.2.1.46). Catalysed by dTDP-glucose 4,6-dehydratase: BWI76_19065.
(3) dTDP-4-oxo-6-deoxy-D-glucose <=> dTDP-4-dehydro-beta-L-rhamnose (R06514, EC 5.1.3.13). Catalysed by dTDP-4-dehydrorhamnose 3,5-epimerase: BWI76_19055.
(4) dTDP-4-dehydro-beta-L-rhamnose => dTDP-L-rhamnose. dTDP-L-rhamnose + NADP+ <=> dTDP-4-dehydro-beta-L-rhamnose + NADPH + H+ (R02777, EC 1.1.1.133). Catalysed by dTDP-4-dehydrorhamnose reductase: BWI76_19050.

[Further reactions]
* D-Glucose 1-phosphate <=> D-Glucose 6-phosphate (R08639, EC 5.4.2.2). Catalysed by phosphoglucomutase: BWI76_08290.
* 1D-myo-Inositol 3-phosphate => myo-Inositol. 1D-myo-Inositol 3-phosphate + H2O <=> myo-Inositol + Orthophosphate (R01187, EC 3.1.3.25). Catalysed by myo-inositol-1(or 4)-monophosphatase: BWI76_07840, BWI76_21175.
* myo-Inositol => 2,4,6/3,5-Pentahydroxycyclohexanone. myo-Inositol + NAD+ <=> 2,4,6/3,5-Pentahydroxycyclohexanone + NADH + H+ (R01183, EC 1.1.1.18). Catalysed by myo-inositol 2-dehydrogenase / D-chiro-inositol 1-dehydrogenase: BWI76_03095, BWI76_07225, BWI76_10220.
* D-Glucose => D-Glucose 6-phosphate. ATP + D-Glucose <=> ADP + D-Glucose 6-phosphate (R00299, EC 2.7.1.2). Catalysed by glucokinase: BWI76_20510.

[Modules complete in this genome]
* dTDP-L-Rha biosynthesis, Glc-1P => dTDP-L-Rha (M00793)
